# Cardiolipin Biosynthesis CL(i-13:0/i-19:0/a-17:0/i-17:0) (SMP0059244, PW060183)

Organism: Homo sapiens
Category: Disease

## Description
Cardiolipin (CL) is an important component of the inner mitochondrial membrane where it constitutes about 20% of the total lipid composition. It is essential for the optimal function of numerous enzymes that are involved in mitochondrial energy metabolism. (Wikipedia) Cardiolipin biosynthesis occurs mainly in the mitochondria, but there also exists an alternative synthesis route for CDP-diacylglycerol that takes place in the endoplasmic reticulum. This second route may supplement this pathway. All membrane-localized enzymes are coloured dark green in the image. First, dihydroxyacetone phosphate (or glycerone phosphate) from glycolysis is used by the cytosolic enzyme glycerol-3-phosphate dehydrogenase [NAD(+)] to synthesize sn-glycerol 3-phosphate. Second, the mitochondrial outer membrane enzyme glycerol-3-phosphate acyltransferase esterifies an acyl-group to the sn-1 position of sn-glycerol 3-phosphate to form 1-acyl-sn-glycerol 3-phosphate (lysophosphatidic acid or LPA). Third, the enzyme 1-acyl-sn-glycerol-3-phosphate acyltransferase converts LPA into phosphatidic acid (PA or 1,2-diacyl-sn-glycerol 3-phosphate) by esterifying an acyl-group to the sn-2 position of the glycerol backbone. PA is then transferred to the inner mitochondrial membrane to continue cardiolipin synthesis. Fourth, magnesium-dependent phosphatidate cytidylyltransferase catalyzes the conversion of PA into CDP-diacylglycerol. Fifth, CDP-diacylglycerol--glycerol-3-phosphate 3-phosphatidyltransferase synthesizes phosphatidylglycerophosphate (PGP). Sixth, phosphatidylglycerophosphatase and protein-tyrosine phosphatase dephosphorylates PGP to form phosphatidylglycerol (PG). Last, cardiolipin synthase catalyzes the synthesis of cardiolipin by transferring a phosphatidyl group from a second CDP-diacylglycerol to PG. It requires a divalent metal cation cofactor. Newly synthesized cardiolipins undergo remodeling, a process carried out by the enzyme tafazzin. A mutated tafazzin gene disrupts this post-synthetic remodeling and causes Barth syndrome (BTHS), an X-linked human disease (PMID: 16973164). BTHS patients seem to lack acyl specificity and consequently, many potential cardiolipin species can exist (PMID: 16226238).

## Reactions
1. NADH + Dihydroxyacetone phosphate + Hydrogen Ion => NAD + Glycerol 3-phosphate; enzyme: Glycerol-3-phosphate dehydrogenase [NAD(+)], cytoplasmic (GPD1)
2. Isotridecanoyl-CoA + Glycerol 3-phosphate => Coenzyme A + LPA(i-13:0/0:0); enzyme: Glycerol-3-phosphate acyltransferase 1, mitochondrial (GPAM)
3. LPA(i-13:0/0:0) + Isononadecanoyl-CoA => Coenzyme A + PA(i-13:0/i-19:0); enzyme: 1-acyl-sn-glycerol-3-phosphate acyltransferase epsilon (AGPAT5)
4. Cytidine triphosphate + PA(i-13:0/i-19:0) => CDP-DG(i-13:0/i-19:0) + Pyrophosphate; enzyme: Phosphatidate cytidylyltransferase 2 (CDS2); EC 2.7.7.41
5. CDP-DG(i-13:0/i-19:0) + Glycerol 3-phosphate => PGP(i-13:0/i-19:0) + Cytidine monophosphate; enzyme: CDP-diacylglycerol--glycerol-3-phosphate 3-phosphatidyltransferase, mitochondrial (PGS1); EC 2.7.8.5
6. PGP(i-13:0/i-19:0) + Water => PG(i-13:0/i-19:0) + Phosphate; enzyme: Phosphatidylglycerophosphatase and protein-tyrosine phosphatase 1 (PTPMT1)
7. CDP-DG(a-17:0/i-17:0) + PG(i-13:0/i-19:0) => Cytidine monophosphate + CL(i-13:0/i-19:0/a-17:0/i-17:0); enzyme: Cardiolipin synthase (CRLS1)

## Linked pathways
Glycolysis via Dihydroxyacetone phosphate

## Proteins
Phosphatidate cytidylyltransferase 2 (CDS2, O95674); Cardiolipin synthase (CRLS1, Q9UJA2); CDP-diacylglycerol--glycerol-3-phosphate 3-phosphatidyltransferase, mitochondrial (PGS1, Q32NB8); Glycerol-3-phosphate acyltransferase 1, mitochondrial (GPAM, Q9HCL2); Glycerol-3-phosphate dehydrogenase [NAD(+)], cytoplasmic (GPD1, P21695); Phosphatidylglycerophosphatase and protein-tyrosine phosphatase 1 (PTPMT1, Q8WUK0); 1-acyl-sn-glycerol-3-phosphate acyltransferase epsilon (AGPAT5, Q9NUQ2)

## Metabolites
CDP-DG(a-17:0/i-17:0); CDP-DG(i-13:0/i-19:0); CL(i-13:0/i-19:0/a-17:0/i-17:0); Coenzyme A; Cytidine monophosphate; Cytidine triphosphate; Dihydroxyacetone phosphate; Glycerol 3-phosphate; Hydrogen Ion; Isononadecanoyl-CoA; Isotridecanoyl-CoA; LPA(i-13:0/0:0); NAD; NADH; PA(i-13:0/i-19:0); PG(i-13:0/i-19:0); PGP(i-13:0/i-19:0); Phosphate; Pyrophosphate; Water

## References
PMID 16678169, PMID 21173190, PMID 22409430, PMID 18238778, PMID 16460752, PMID 24549054, PMID 7772607, PMID 14702039, PMID 17974005